Bordetella_SEED_model (Devlin-Moyer/macaw): Fructose and mannose metabolism
Organism: an organism or community that the file does not name
4 reactions and 5 genes.
The model file names no subsystems; reactions are grouped by the subsystem or pathway that their identifiers have in BiGG, VMH, KEGG or MetaCyc, so a group may be only a fragment of its pathway.

reaction | equation | compartment | EC | gene rule | PMID
rxn01620_c0: L-Fuculose-1-phosphate lactaldehyde-lyase | L-Fuculose1-phosphate <-> Glycerone-phosphate + L-Lactaldehyde | cytosol_0 | 4.1.2.17 | BP2774 | -
rxn01870_c0: D-Fructose 1-phosphate D-glyceraldehyde-3-phosphate-lyase | D-fructose-1-phosphate <-> Glycerone-phosphate + D-Glyceraldehyde | cytosol_0 | 4.1.2.13 | BP1519 | -
rxn00780_c0: ATP:D-glyceraldehyde 3-phosphotransferase | ATP + D-Glyceraldehyde <-> ADP + H+ + Glyceraldehyde3-phosphate | cytosol_0 | 2.7.1.28 | BP3332 | -
rxn01329_c0: D-Mannose 6-phosphate 1,6-phosphomutase | D-mannose-6-phosphate <-> D-Mannose1-phosphate | cytosol_0 | 5.4.2.8 | BP3141 or BP1970 | -

Genes: BP3332, BP2774, BP1519, BP3141, BP1970